AGORA2 Helicobacter pylori Hp A 16: Ubiquinone and other terpenoid-quinone biosynthesis
Organism: Helicobacter pylori Hp A 16
19 reactions and 8 genes.
Reactions are grouped by the subsystem they have in other AGORA2 strains.

reaction | equation | compartment | EC | gene rule | PMID
S-adenosylmethione:2-demthylmenaquinone methyltransferase (menaquinone 8) | 2-Demethylmenaquinone 8 + S-Adenosyl-L-methionine ⇌ S-Adenosyl-L-homocysteine + proton + Menaquinone 8 | cytoplasm | - | 992055.3.1608.peg | -
Chorismate dehydratase | chorismate → 3-[(1-Carboxyvinyl)oxy]benzoate + Water | cytoplasm | - | 992055.3.948.peg | -
Aminodeoxyfutalosine synthase | 3-[(1-Carboxyvinyl)oxy]benzoate + S-Adenosyl-L-methionine + Water → 6-Amino-6-deoxyfutalosine + Bicarbonate + L-methionine | cytoplasm | - | 992055.3.813.peg | -
Aminodeoxyfutalosine deaminase | 6-Amino-6-deoxyfutalosine + Water → Futalosinate + Ammonium | cytoplasm | - | 992055.3.178.peg | -
Futalosine hydrolase | Futalosinate + Water → Dehypoxanthine futalosinate + Hypoxanthine | cytoplasm | - | 992055.3.178.peg | -
Dehypoxanthine futalosine:S-adenosyl-L-methionine oxidoreductase (cyclizing) | S-Adenosyl-L-methionine + Dehypoxanthine futalosinate → Cyclic dehypoxanthine futalosine + 5-Deoxyadenosine + proton + L-methionine | cytoplasm | - | 992055.3.815.peg | -
1,4-dihydroxy-6-naphthoate synthase (predicted reaction) | Cyclic dehypoxanthine futalosine → 1,4-dihydroxy-6-naphthoate + D-Glyceraldehyde | cytoplasm | - | 992055.3.244.peg | -
1,4-dihydroxy-6-naphthoate octaprenyltransferase (predicted reaction) | 1,4-dihydroxy-6-naphthoate + proton + all-trans-Octaprenyl diphosphate → 2-Demethylmenaquinol 8 + Carbon dioxide + Diphosphate | cytoplasm | - | 992055.3.605.peg or 992055.3.1509.peg | -
S-adenosylmethione:2-demthylmenaquinole methyltransferase (menaquinone 8) | 2-Demethylmenaquinol 8 + S-Adenosyl-L-methionine → S-Adenosyl-L-homocysteine + proton + Menaquinol 8 | cytoplasm | 2.1.1.163 | - | -
Aminodeoxyfutalosine nucleosidase | 6-Amino-6-deoxyfutalosine + Water → Adenine + Dehypoxanthine futalosinate + proton | cytoplasm | - | 992055.3.178.peg | -
Chorismate pyruvate lyase | chorismate → 4-hydroxybenzoate + Pyruvate | cytoplasm | 4.1.3.40 | - | -
Hydroxybenzoate octaprenyltransferase | 4-hydroxybenzoate + all-trans-Octaprenyl diphosphate → 3-Octaprenyl-4-hydroxybenzoate + Diphosphate | cytoplasm | 2.5.1.39 | - | -
Octaprenyl-hydroxybenzoate decarboxylase | 3-Octaprenyl-4-hydroxybenzoate + proton → 2-Octaprenylphenol + Carbon dioxide | cytoplasm | 4.1.1.- | - | -
2-Octaprenylphenol hydroxylase (anaerobic) | 2-Octaprenylphenol + 2 ATP + 3 Water + Nicotinamide adenine dinucleotide → 2-Octaprenyl-6-hydroxyphenol + 2 ADP + 3 proton + Nicotinamide adenine dinucleotide - reduced + 2 hydrogenphosphate | cytoplasm | - | - | -
2-octaprenyl-6-hydroxyphenol methylase | 2-Octaprenyl-6-hydroxyphenol + S-Adenosyl-L-methionine → 2-Octaprenyl-6-methoxyphenol + S-Adenosyl-L-homocysteine + proton | cytoplasm | 2.1.1.222, 2.1.1.64 | - | -
2-octaprenyl-6-methoxyphenol hydroxylase (anaerobic) | 2-Octaprenyl-6-methoxyphenol + 2 ATP + 3 Water + Nicotinamide adenine dinucleotide → 2-Octaprenyl-6-methoxy-1,4-benzoquinol + 2 ADP + 3 proton + Nicotinamide adenine dinucleotide - reduced + 2 hydrogenphosphate | cytoplasm | 1.14.13.- | - | -
2-Octaprenyl-6-methoxy-benzoquinol methylase | 2-Octaprenyl-6-methoxy-1,4-benzoquinol + S-Adenosyl-L-methionine → 2-Octaprenyl-3-methyl-6-methoxy- 1,4-benzoquinol + S-Adenosyl-L-homocysteine + proton | cytoplasm | 2.1.1.201 | - | -
2-Octaprenyl-3-methyl-6-methoxy-1,4-benzoquinol hydroxylase (anaerobic) | 2-Octaprenyl-3-methyl-6-methoxy- 1,4-benzoquinol + 2 ATP + 3 Water + Nicotinamide adenine dinucleotide → 2-Octaprenyl-3-methyl-5-hydroxy-6-methoxy-1,4-benzoquinol + 2 ADP + 3 proton + Nicotinamide adenine dinucleotide - reduced + 2 hydrogenphosphate | cytoplasm | 1.14.13.- | - | -
3-Dimethylubiquinonol 3-methyltransferase | 2-Octaprenyl-3-methyl-5-hydroxy-6-methoxy-1,4-benzoquinol + S-Adenosyl-L-methionine → S-Adenosyl-L-homocysteine + proton + Ubiquinol-8 | cytoplasm | 2.1.1.64 | - | -